ammonia assimilation cycle II in an organism or community that the file does not name
Subsystem of PJ (cumbof/muODE), a genome-scale metabolic model of an organism or community that the file does not name. It holds 5 reactions and 7 genes.

- ATP + NH3 + Undecaprenyl-diphospho-N-acetylmuramoyl-(N-acetylglucosamine)-L-alanyl-D-glutamyl-L-lysyl-D-alanyl-D-alanine -> Phosphate + H+ + ADP + Undecaprenyl-diphospho-N-acetylmuramoyl-(N-acetylglucosamine)-L-alanyl-D-glutaminyl-L-lysyl-D-alanyl-D-alanine in the cytosol. glutamine synthetase, putative (EC 6.3.1.2), encoded by CP102285_1_1583 or CP102285_1_3845.
- ATP + NH3 + Undecaprenyl-diphospho-N-acetylmuramoyl--N-acetylglucosamine-L-ala-D-glu-meso-2-6-diaminopimeloyl-D-ala-D-ala -> Phosphate + H+ + ADP + Undecaprenyl-diphospho-N-acetylmuramoyl-(N-acetylglucosamine)-L-alanyl-D-glutaminyl-meso-2,6-diaminopimeloyl-D-alanyl-D-alanine in the cytosol. glutamine synthetase, putative (EC 6.3.1.2), encoded by CP102285_1_1583 or CP102285_1_3845.
- H2O + NADP + L-Glutamate <-> H+ + NADPH + 2-Oxoglutarate + NH3 in the cytosol. L-Glutamate:NADP+ oxidoreductase (deaminating) (EC 1.4.1.3, 1.4.1.4), encoded by (CP102285_1_1573 and (CP102285_1_1574 or CP102285_1_3766)) or CP102285_1_2219 or CP102285_1_2226. KEGG R00248; MetaNetX MNXR100086.
- 2 H+ + 2-Oxoglutarate + L-Glutamine + 2 Reducedferredoxin -> 2 L-Glutamate + 2 Oxidizedferredoxin in the cytosol. L-Glutamate:ferredoxin oxidoreductase (transaminating) (EC 1.4.7.1), encoded by CP102285_1_1573.
- ATP + L-Glutamate + NH3 -> Phosphate + H+ + ADP + L-Glutamine in the cytosol. L-Glutamate:ammonia ligase (ADP-forming) (EC 6.3.1.2), encoded by CP102285_1_1583 or CP102285_1_3845. KEGG R00253; MetaNetX MNXR100024.